One subsystem of S97_minglc_871_04-11-2021 (andreas-wagner-uzh/community-assembly-2022), a genome-scale metabolic model of an organism or community that the file does not name: 8 reactions.
The model file names no subsystems; reactions are grouped by the subsystem or pathway that their identifiers have in BiGG, VMH, KEGG or MetaCyc, so a group may be only a fragment of its pathway.

- L-Glutamate + 5-Formiminotetrahydrofolate <-> Tetrahydrofolate + N-Formimino-L-glutamate in the cytosol. 5-Formiminotetrahydrofolate:L-glutamate N-formiminotransferase, no gene assigned.
- H2O + Carnosine -> ala-B + L-Histidine in the cytosol. Nalpha-(beta-alanyl)-L-histidine hydrolase, no gene assigned.
- ATP + ala-B + 1-Methylhistidine -> PPi + AMP + Anserine in the cytosol. N(pai)-Methyl-L-histidine:beta-alanine ligase (AMP-forming), no gene assigned.
- L-Histidine -> NH3 + Urocanate in the cytosol. L-Histidine ammonia-lyase, no gene assigned.
- H2O + Urocanate -> 4-Imidazolone-5-propanoate in the cytosol. 4,5-Dihydro-4-oxo-5-imidazolepropanoate hydro-lyase, no gene assigned.
- H2O + 4-Imidazolone-5-propanoate -> N-Formimino-L-glutamate in the cytosol. 4-imidazolone-5-propanoate amidohydrolase, no gene assigned.
- NAD + histd -> NADH + H+ + L-Histidinal in the cytosol. L-Histidinol:NAD+ oxidoreductase, no gene assigned.
- H2O + NAD + L-Histidinal -> NADH + H+ + L-Histidine in the cytosol. L-Histidinal:NAD+ oxidoreductase, no gene assigned.

Subsystem: Histidine metabolism